One subsystem of Path2Models BMID000000142008, a genome-scale metabolic model of Porphyromonas asaccharolytica (strain ATCC 25260 / DSM 20707 / VPI 4198): 16 reactions and 22 genes.
The model assigns no subsystems; reactions are grouped by the KEGG pathway of their KEGG reaction, so a group may be only a fragment of its pathway. Arrows are two-way because the pipeline did not curate directions.

1. D-fructose-1,6-bisphosphate D-glyceraldehyde-3-phosphate-lyase (glycerone-phosphate-forming), EC 4.1.2.13
   D-fructofuranose 1,6-bisphosphate(4-) <=> D-glyceraldehyde 3-phosphate + glycerone phosphate  (intracellular)
   Genes: PORAS_RS05905 or MetaCyc_GJ3V_1225_MONOMER
   KEGG R01068, R01070

2. 2-deoxy-D-ribose-5-phosphate acetaldehyde-lyase (D-glyceraldehyde-3-phosphate-forming), EC 4.1.2.4
   D-glyceraldehyde 3-phosphate + acetaldehyde <=> 2-deoxy-D-ribofuranose 5-phosphate(2-)  (intracellular)
   Genes: deoC or MetaCyc_GJ3V_464_MONOMER
   KEGG R01066

3. 2-deoxy-D-ribose 1-phosphate 1,5-phosphomutase, EC 5.4.2.7
   2-deoxy-alpha-D-ribose 1-phosphate(2-) <=> 2-deoxy-D-ribofuranose 5-phosphate(2-)  (intracellular)
   Genes: MetaCyc_GJ3V_1376_MONOMER
   KEGG R02749

4. Sedoheptulose-7-phosphate:D-glyceraldehyde-3-phosphate glycolaldehyde transferase, EC 2.2.1.1
   sedoheptulose 7-phosphate(2-) + D-glyceraldehyde 3-phosphate <=> D-xylulose 5-phosphate(2-) + D-ribose 5-phosphate  (intracellular)
   Genes: PORAS_RS01245 or MetaCyc_GJ3V_258_MONOMER
   KEGG R01641

5. ATP:D-ribose-5-phosphate diphosphotransferase, EC 2.7.6.1
   H(+) + AMP + 5-phosphoribosyl diphosphate <=> ATP + D-ribose 5-phosphate  (intracellular)
   Genes: PORAS_RS04265 or MetaCyc_GJ3V_886_MONOMER
   KEGG R01049

6. D-ribose-5-phosphate aldose-ketose-isomerase, EC 5.3.1.20, 5.3.1.6
   D-ribulose 5-phosphate(2-) <=> D-ribose 5-phosphate  (intracellular)
   Genes: rpiB or MetaCyc_GJ3V_1288_MONOMER
   KEGG R01056

7. D-Ribulose-5-phosphate 3-epimerase, EC 5.1.3.1
   D-xylulose 5-phosphate(2-) <=> D-ribulose 5-phosphate(2-)  (intracellular)
   Genes: rpe or MetaCyc_GJ3V_1738_MONOMER
   KEGG R01529

8. D-Fructose 6-phosphate:D-glyceraldehyde-3-phosphate glycolaldehyde transferase, EC 2.2.1.1
   D-xylulose 5-phosphate(2-) + D-erythrose 4-phosphate(2-) <=> D-glyceraldehyde 3-phosphate + beta-D-fructofuranose 6-phosphate(2-)  (intracellular)
   Genes: PORAS_RS01245 or MetaCyc_GJ3V_258_MONOMER
   KEGG R01067, R01830

9. sedoheptulose-7-phosphate:D-glyceraldehyde-3-phosphate glyceronetransferase, EC 2.2.1.2
   D-erythrose 4-phosphate(2-) + beta-D-fructofuranose 6-phosphate(2-) <=> sedoheptulose 7-phosphate(2-) + D-glyceraldehyde 3-phosphate  (intracellular)
   Genes: fsa or MetaCyc_GJ3V_517_MONOMER
   KEGG R01827, R08575

10. ATP:D-fructose-6-phosphate 1-phosphotransferase, EC 2.7.1.11
   H(+) + D-fructofuranose 1,6-bisphosphate(4-) + ADP <=> ATP + beta-D-fructofuranose 6-phosphate(2-)  (intracellular)
   Genes: pfkA or PORAS_RS08490 or MetaCyc_GJ3V_1177_MONOMER
   KEGG R00756, R04779

11. D-Fructose-1,6-bisphosphate 1-phosphohydrolase, EC 3.1.3.11
   H2O + D-fructofuranose 1,6-bisphosphate(4-) <=> beta-D-fructofuranose 6-phosphate(2-) + phosphate  (intracellular)
   Genes: PORAS_RS08490 or pfkA or MetaCyc_GJ3V_1760_MONOMER
   KEGG R00762, R04780

12. alpha-D-Glucose 6-phosphate ketol-isomerase, EC 5.3.1.9
   beta-D-fructofuranose 6-phosphate(2-) <=> alpha-D-glucose 6-phosphate(2-)  (intracellular)
   Genes: PORAS_RS07425 or MetaCyc_GJ3V_1539_MONOMER
   KEGG R02740

13. alpha-D-Glucose 6-phosphate ketol-isomerase, EC 5.1.3.15, 5.3.1.9
   alpha-D-glucose 6-phosphate(2-) <=> beta-D-glucose 6-phosphate(2-)  (intracellular)
   Genes: PORAS_RS07425
   KEGG R02739

14. ADP:D-fructose-6-phosphate 1-phosphotransferase, EC 2.7.1.146
   H(+) + AMP + D-fructofuranose 1,6-bisphosphate(4-) <=> ADP + beta-D-fructofuranose 6-phosphate(2-)  (intracellular)
   Genes: pfkA or PORAS_RS08490
   KEGG R05805, R09084

15. 6-Phospho-D-glucono-1,5-lactone lactonohydrolase, EC 3.1.1.31
   H2O + 6-O-phosphono-D-glucono-1,5-lactone <=> H(+) + 6-phosphonatooxy-D-gluconate  (intracellular)
   Genes: PORAS_RS02390
   KEGG R02035

16. D-Glucono-1,5-lactone lactonohydrolase, EC 3.1.1.17
   H2O + D-glucono-1,5-lactone <=> H(+) + D-gluconate  (intracellular)
   KEGG R01519

Subsystem: Pentose phosphate pathway